Rubiscoshunt in an organism or community that the file does not name
Subsystem of PlantCoreMetabolism v2.0.0 (cropsinsilico/tissue-specific-FBA-models), a genome-scale metabolic model of an organism or community that the file does not name. It holds 14 reactions.

reaction | equation | compartment | EC | gene rule | PMID
RIBULP3EPIM_RXN_c: RIBULP3EPIM-RXN:ribulose phosphate 3-epimerase | RIBULOSE-5P <=> XYLULOSE-5-PHOSPHATE | cytoplasm | 5.1.3.1 | - | -
3PGAREARR_RXN_c: 3PGAREARR-RXN:Phosphoglycerate mutase | 3-Phosphoglycerate <=> 2-PG | cytoplasm | 5.4.2.1 | - | -
2PGADEHYDRAT_RXN_c: 2PGADEHYDRAT-RXN:Phosphopyruvate hydratase | 2-PG <=> H2O + PHOSPHO-ENOL-PYRUVATE | cytoplasm | 4.2.1.11 | - | -
PEPDEPHOS_RXN_c: PEPDEPHOS-RXN:Pyruvate kinase | 0.85 H+ + 0.5 ADP + 0.5 aADP + PHOSPHO-ENOL-PYRUVATE => 0.35 aATP + Pyruvate + 0.65 ATP | cytoplasm | 2.7.1.40 | - | -
RIBULOSE_BISPHOSPHATE_CARBOXYLASE_RXN_p: RIBULOSE-BISPHOSPHATE-CARBOXYLASE-RXN:Ribulose-bisphosphate carboxylase | H2O + CARBON-DIOXIDE + D-RIBULOSE-15-P2 => 2 3-Phosphoglycerate + 2 H+ | plastid | 4.1.1.39 | - | -
3PGAREARR_RXN_p: 3PGAREARR-RXN:Phosphoglycerate mutase | 3-Phosphoglycerate <=> 2-PG | plastid | 5.4.2.1 | - | -
2PGADEHYDRAT_RXN_p: 2PGADEHYDRAT-RXN:Phosphopyruvate hydratase | 2-PG <=> H2O + PHOSPHO-ENOL-PYRUVATE | plastid | 4.2.1.11 | - | -
PEPDEPHOS_RXN_p: PEPDEPHOS-RXN:Pyruvate kinase | 0.9 H+ + PHOSPHO-ENOL-PYRUVATE + 0.2 aADP + 0.8 ADP => 0.1 aATP + Pyruvate + 0.9 ATP | plastid | 2.7.1.40 | - | -
PHOSPHORIBULOKINASE_RXN_p: PHOSPHORIBULOKINASE-RXN:Phosphoribulokinase | RIBULOSE-5P + 0.1 aATP + 0.9 ATP => 0.9 H+ + D-RIBULOSE-15-P2 + 0.8 ADP + 0.2 aADP | plastid | 2.7.1.19 | - | -
1TRANSKETO_RXN_p: 1TRANSKETO-RXN:Transketolase | Glyceraldehyde3-phosphate + D-SEDOHEPTULOSE-7-P <=> RIBOSE_5P + XYLULOSE-5-PHOSPHATE | plastid | 2.2.1.1 | - | -
RIB5PISOM_RXN_p: RIB5PISOM-RXN:Ribose 5-phosphate epimerase | RIBOSE_5P <=> RIBULOSE-5P | plastid | 5.3.1.6 | - | -
RIBULP3EPIM_RXN_p: RIBULP3EPIM-RXN:ribulose phosphate 3-epimerase | RIBULOSE-5P <=> XYLULOSE-5-PHOSPHATE | plastid | 5.1.3.1 | - | -
2TRANSKETO_RXN_p: 2TRANSKETO-RXN:Transketolase | ERYTHROSE-4P + XYLULOSE-5-PHOSPHATE <=> FRUCTOSE-6P + Glyceraldehyde3-phosphate | plastid | 2.2.1.1 | - | -
TRANSALDOL_RXN_p: TRANSALDOL-RXN:Transaldolase | Glyceraldehyde3-phosphate + D-SEDOHEPTULOSE-7-P <=> ERYTHROSE-4P + FRUCTOSE-6P | plastid | 2.2.1.2 | - | -